One subsystem of Bacteria_sp_5 (MetabioinfomicsLab/Sanguineti_2025_code), a genome-scale metabolic model of an organism or community that the file does not name: 13 reactions and 5 genes.

- Pyruvate + NAD + CoA → CO2 + NADH + Acetyl-CoA in the cytosol. pyruvate:NAD+ 2-oxidoreductase (CoA-acetylating) (EC 1.2.4.1), encoded by mca_mca_bin_89263_contig_126434_1730_777.
- NH3 + ATP + L-Glutamate → Phosphate + H+ + ADP + L-Glutamine in the cytosol. L-Glutamate:ammonia ligase (ADP-forming) (EC 6.3.1.2), encoded by mca_mca_bin_89263_contig_84514_591_4.
- O2 + Glycolate → H2O2 + Glyoxalate in the cytosol. Glycolate:oxygen 2-oxidoreductase (EC 1.1.3.15, 1.1.3.1), encoded by mca_mca_bin_89263_contig_102825_1976_3103.
- NAD + Glycine + Tetrahydrofolate → CO2 + NH3 + NADH + 5-10-Methylenetetrahydrofolate in the cytosol. glycine synthase (EC 2.1.2.10), encoded by mca_mca_bin_89263_contig_136031_1851_2888.
- NAD + Glycerate ⇌ H+ + NADH + Hydroxypyruvate in the cytosol. D-Glycerate:NAD+ 2-oxidoreductase (EC 1.1.1.29), encoded by mca_mca_bin_89263_contig_165578_1422_514.
- NADP + Glycerate ⇌ H+ + NADPH + Hydroxypyruvate in the cytosol. D-Glycerate:NADP+ 2-oxidoreductase (EC 1.1.1.81), encoded by mca_mca_bin_89263_contig_165578_1422_514.
- H2O + 5-10-Methenyltetrahydrofolate ⇌ H+ + 5-Formyltetrahydrofolate in the cytosol. S-Aminomethyldihydrolipoylprotein:(6S)-tetrahydrofolate aminomethyltransferase (ammonia-forming) (EC 2.1.2.10), encoded by mca_mca_bin_89263_contig_136031_1851_2888.
- O2 + (S)-2-Hydroxyacid → H2O2 + 2-Oxo acid in the cytosol. (S)-2-Hydroxy-acid:oxygen 2-oxidoreductase (EC 1.1.3.15, 1.1.3.1), encoded by mca_mca_bin_89263_contig_102825_1976_3103.
- Tetrahydrofolate + S-Aminomethyldihydrolipoylprotein → NH3 + 5-10-Methylenetetrahydrofolate + Dihydrolipolprotein in the cytosol. S-aminomethyldihydrolipoylprotein:(6S)-tetrahydrofolate aminomethyltransferase (ammonia-forming) (EC 2.1.2.10), encoded by mca_mca_bin_89263_contig_136031_1851_2888.
- Glycolate + Ubiquinone-8 → Glyoxalate + Ubiquinol-8 in the cytosol. Glycolate oxidase (EC 1.1.99.14), no gene assigned.
- H+ + Glycolate + FAD → Glyoxalate + FADH2 in the cytosol. Glycolate:(FAD) 2-oxidoreductase (EC 1.1.99.14), no gene assigned.
- NH3 + ATP + Undecaprenyl-diphospho-N-acetylmuramoyl-(N-acetylglucosamine)-L-alanyl-D-glutamyl-L-lysyl-D-alanyl-D-alanine → Phosphate + H+ + ADP + Undecaprenyl-diphospho-N-acetylmuramoyl-(N-acetylglucosamine)-L-alanyl-D-glutaminyl-L-lysyl-D-alanyl-D-alanine in the cytosol. glutamine synthetase, putative (EC 6.3.1.2), encoded by mca_mca_bin_89263_contig_84514_591_4.
- NH3 + ATP + Undecaprenyl-diphospho-N-acetylmuramoyl--N-acetylglucosamine-L-ala-D-glu-meso-2-6-diaminopimeloyl-D-ala-D-ala → Phosphate + H+ + ADP + Undecaprenyl-diphospho-N-acetylmuramoyl-(N-acetylglucosamine)-L-alanyl-D-glutaminyl-meso-2,6-diaminopimeloyl-D-alanyl-D-alanine in the cytosol. glutamine synthetase, putative (EC 6.3.1.2), encoded by mca_mca_bin_89263_contig_84514_591_4.

Genes: mca_mca_bin_89263_contig_126434_1730_777, mca_mca_bin_89263_contig_84514_591_4, mca_mca_bin_89263_contig_102825_1976_3103, mca_mca_bin_89263_contig_136031_1851_2888, mca_mca_bin_89263_contig_165578_1422_514

Subsystem: seed.pwy68